HealthyGEM (ssbio/Alveolar-Macrophage): Transport reactions (part 3 of 13)
Organism: Homo sapiens
2501 reactions and 430 genes.

- fumarate [cytosol] + sulfate [mitochondria] <=> fumarate [mitochondria] + sulfate [cytosol]. MAR08742, encoded by SLC25A10.
- chloride [extracellular] + 2 sulfate [cytosol] => chloride [cytosol] + 2 sulfate [extracellular]. MAR06530, encoded by SLC26A6.
- HCO3- [cytosol] + sulfate [extracellular] => HCO3- [extracellular] + sulfate [cytosol]. MAR01914, encoded by SLC26A3 or SLC26A1 or SLC26A2. PMID 12759755.
- HCO3- [extracellular] + 5beta-cholestane-3alpha,7alpha,12alpha,24s,25-pentol [cytosol] <=> HCO3- [cytosol] + 5beta-cholestane-3alpha,7alpha,12alpha,24s,25-pentol [extracellular]. Transport of 5Beta-Cholestane-3Alpha, 7Alpha, 12Alpha, 24S, 25-Pentol, Atiport with Bicarbonate, no gene assigned. PMID 9334206.
- HCO3- [cytosol] + taurocholate [extracellular] => HCO3- [extracellular] + taurocholate [cytosol]. MAR01878, encoded by SLCO1A2 or SLCO4A1 or SLCO1B3 or SLCO1B1.
- HCO3- [cytosol] + 12-Dehydrocholic acid; 12-Oxodeoxycholic acid; 12oxo-3alpha,7alpha-Dihydroxy-5beta-cholan-24-oic acid [extracellular] <=> HCO3- [extracellular] + 12-Dehydrocholic acid; 12-Oxodeoxycholic acid; 12oxo-3alpha,7alpha-Dihydroxy-5beta-cholan-24-oic acid [cytosol]. 12-Dehydrocholic acid transport via bicarbonate countertransport, encoded by SLCO1B3 or SLCO1B1. PMID 25210150, 26579438.
- ATP [cytosol] + H2O [cytosol] + 12-Dehydrocholic acid; 12-Oxodeoxycholic acid; 12oxo-3alpha,7alpha-Dihydroxy-5beta-cholan-24-oic acid [cytosol] => ADP [cytosol] + H+ [cytosol] + Pi [cytosol] + 12-Dehydrocholic acid; 12-Oxodeoxycholic acid; 12oxo-3alpha,7alpha-Dihydroxy-5beta-cholan-24-oic acid [extracellular]. 12-Dehydrocholic acid ABC bile acid transporter, encoded by ABCC2 or ABCB11 or ABCC3 or ABCC4. PMID 25210150, 26579438, 23506869.
- 2 Na+ [extracellular] + 12-Dehydrocholic acid; 12-Oxodeoxycholic acid; 12oxo-3alpha,7alpha-Dihydroxy-5beta-cholan-24-oic acid [extracellular] => 2 Na+ [cytosol] + 12-Dehydrocholic acid; 12-Oxodeoxycholic acid; 12oxo-3alpha,7alpha-Dihydroxy-5beta-cholan-24-oic acid [cytosol]. 12-Dehydrocholic acid transport via sodium cotransport, encoded by SLC10A1 or SLC10A2. PMID 25210150, 26579438.
- HCO3- [cytosol] + 3-Dehydrochenodeoxychollyc acid; 7oxo-3alpha-hydroxy-5beta-cholan-24-oic acid [extracellular] <=> HCO3- [extracellular] + 3-Dehydrochenodeoxychollyc acid; 7oxo-3alpha-hydroxy-5beta-cholan-24-oic acid [cytosol]. 3-Dehydrochenodeoxycholic acid transport via bicarbonate countertransport, encoded by SLCO1B3 or SLCO1B1. PMID 25210150, 26579438.
- HCO3- [cytosol] + 3-Dehydrocholic acid; 3oxo-7alpha,12alpha-Dihydroxy-5beta-cholan-24-oic acid [extracellular] <=> HCO3- [extracellular] + 3-Dehydrocholic acid; 3oxo-7alpha,12alpha-Dihydroxy-5beta-cholan-24-oic acid [cytosol]. 3-Dehydrocholic acid  transport via bicarbonate countertransport, encoded by SLCO1B3 or SLCO1B1. PMID 25210150, 26579438.
- HCO3- [cytosol] + 3-dehydro-Deoxycholate [extracellular] <=> HCO3- [extracellular] + 3-dehydro-Deoxycholate [cytosol]. 3-dehydro-deoxycholic acid transport via bicarbonate countertransport, encoded by SLCO1B3 or SLCO1B1. PMID 25210150, 26579438.
- HCO3- [cytosol] + 3-dehydro-Lithocholate [extracellular] <=> HCO3- [extracellular] + 3-dehydro-Lithocholate [cytosol]. 3-dehydro-lithocholic acid transport via bicarbonate countertransport, encoded by SLCO1B3 or SLCO1B1. PMID 25210150, 26579438.
- HCO3- [cytosol] + 7-Dehydrochenodeoxycholic acid; 7oxo-3alpha-hydroxy-5beta-cholan-24-oic acid [extracellular] <=> HCO3- [extracellular] + 7-Dehydrochenodeoxycholic acid; 7oxo-3alpha-hydroxy-5beta-cholan-24-oic acid [cytosol]. 7-Dehydrochenodeoxycholic acid transport via bicarbonate countertransport, encoded by SLCO1B3 or SLCO1B1. PMID 25210150, 26579438.
- HCO3- [cytosol] + 7-Dehydrocholic acid; 7-Oxodeoxycholic acid; 7oxo-3alpha,12alpha-Dihydroxy-5beta-cholan-24-oic acid [extracellular] <=> HCO3- [extracellular] + 7-Dehydrocholic acid; 7-Oxodeoxycholic acid; 7oxo-3alpha,12alpha-Dihydroxy-5beta-cholan-24-oic acid [cytosol]. 7-Dehydrocholic acid transport via bicarbonate countertransport, encoded by SLCO1B3 or SLCO1B1. PMID 25210150, 26579438.
- HCO3- [cytosol] + Cholic acid 3-sulfate [extracellular] <=> HCO3- [extracellular] + Cholic acid 3-sulfate [cytosol]. Cholic acid 3-sulfate transport via bicarbonate countertransport, encoded by SLCO1B3 or SLCO1B1. PMID 19131563.
- HCO3- [cytosol] + sulfochenodeoxycholate [extracellular] <=> HCO3- [extracellular] + sulfochenodeoxycholate [cytosol]. Chenodeoxycholic acid 3-sulfate transport via bicarbonate countertransport, encoded by SLCO1B3 or SLCO1B1. PMID 19131563.
- HCO3- [cytosol] + Coprostanol [extracellular] <=> HCO3- [extracellular] + Coprostanol [cytosol]. Coprostanol transport via bicarbonate countertransport, encoded by SLCO1B3 or SLCO1B1. PMID 25210150, 26579438.
- HCO3- [cytosol] + Deoxycholic acid 3-sulfate [extracellular] <=> HCO3- [extracellular] + Deoxycholic acid 3-sulfate [cytosol]. Deoxycholic acid 3-sulfate transport via bicarbonate countertransport, encoded by SLCO1B3 or SLCO1B1. PMID 19131563.
- HCO3- [cytosol] + Glycocholic acid 3-sulfate [extracellular] <=> HCO3- [extracellular] + Glycocholic acid 3-sulfate [cytosol]. Glycocholic acid 3-sulfate transport via bicarbonate countertransport, encoded by SLCO1B3 or SLCO1B1. PMID 19131563.
- HCO3- [cytosol] + Glycochenodeoxycholic acid 3-sulfate [extracellular] <=> HCO3- [extracellular] + Glycochenodeoxycholic acid 3-sulfate [cytosol]. Glycochenodeoxycholic acid 3-sulfate via bicarbonate countertransport, encoded by SLCO1B3 or SLCO1B1. PMID 19131563.
- HCO3- [cytosol] + Glycodeoxycholic acid 3-sulfate [extracellular] <=> HCO3- [extracellular] + Glycodeoxycholic acid 3-sulfate [cytosol]. Glycodeoxycholic acid 3-sulfate via bicarbonate countertransport, encoded by SLCO1B3 or SLCO1B1. PMID 19131563.
- HCO3- [cytosol] + Glycoursodeoxycholic acid 3-sulfate [extracellular] <=> HCO3- [extracellular] + Glycoursodeoxycholic acid 3-sulfate [cytosol]. Glycoursodeoxycholic acid 3-sulfate via bicarbonate countertransport, encoded by SLCO1B3 or SLCO1B1. PMID 19131563.
- HCO3- [cytosol] + Hyocholic acid; gamma-Muricholate [extracellular] <=> HCO3- [extracellular] + Hyocholic acid; gamma-Muricholate [cytosol]. hyocholic acid transport via bicarbonate countertransport, encoded by SLCO1B3 or SLCO1B1. PMID 25210150, 26579438.
- HCO3- [cytosol] + Isochenodeoxycholic acid; 3beta,7alpha-Dihydroxy-5beta-cholanic acid [extracellular] <=> HCO3- [extracellular] + Isochenodeoxycholic acid; 3beta,7alpha-Dihydroxy-5beta-cholanic acid [cytosol]. Isochenodeoxycholic acid transport via bicarbonate countertransport, encoded by SLCO1B3 or SLCO1B1. PMID 25210150, 26579438.
- HCO3- [cytosol] + Isochenodeoxycholic acid; 3beta,7alpha,12alpha-Trihydroxy-5beta-cholanic acid [extracellular] <=> HCO3- [extracellular] + Isochenodeoxycholic acid; 3beta,7alpha,12alpha-Trihydroxy-5beta-cholanic acid [cytosol]. Isocholic acid transport via bicarbonate countertransport, encoded by SLCO1B3 or SLCO1B1. PMID 25210150, 26579438.
- HCO3- [cytosol] + Lithocholic acid 3-sulfate [extracellular] <=> HCO3- [extracellular] + Lithocholic acid 3-sulfate [cytosol]. Lithocholic acid 3-sulfate transport via bicarbonate countertransport, encoded by SLCO1B3 or SLCO1B1. PMID 19131563.
- HCO3- [cytosol] + Taurocholic acid 3-sulfate [extracellular] <=> HCO3- [extracellular] + Taurocholic acid 3-sulfate [cytosol]. Taurocholic acid 3-sulfate transport via bicarbonate countertransport, encoded by SLCO1B3 or SLCO1B1. PMID 19131563.
- HCO3- [cytosol] + Taurochenodeoxycholic acid 3-sulfate [extracellular] <=> HCO3- [extracellular] + Taurochenodeoxycholic acid 3-sulfate [cytosol]. Taurochenodeoxycholic acid 3-sulfate transport via bicarbonate countertransport, encoded by SLCO1B3 or SLCO1B1. PMID 19131563.
- HCO3- [cytosol] + Taurodeoxycholic acid 3-sulfate [extracellular] <=> HCO3- [extracellular] + Taurodeoxycholic acid 3-sulfate [cytosol]. Taurodeoxycholic acid 3-sulfate transport via bicarbonate countertransport, encoded by SLCO1B3 or SLCO1B1. PMID 19131563.
- HCO3- [cytosol] + Taurohyocholic acid; N-(3alpha,6alpha,7alpha-Trihydroxy-5beta-cholan-24-oyl)taurine [extracellular] <=> HCO3- [extracellular] + Taurohyocholic acid; N-(3alpha,6alpha,7alpha-Trihydroxy-5beta-cholan-24-oyl)taurine [cytosol]. taurohyocholic acid transport via bicarbonate countertransport, encoded by SLCO1B3 or SLCO1B1. PMID 25210150, 26579438.
- HCO3- [cytosol] + Tauroursodeoxycholic acid 3-sulfate [extracellular] <=> HCO3- [extracellular] + Tauroursodeoxycholic acid 3-sulfate [cytosol]. Tauroursodeoxycholic acid 3-sulfate transport via bicarbonate countertransport, encoded by SLCO1B3 or SLCO1B1. PMID 19131563.
- HCO3- [cytosol] + Ursocholic acid; 3alpha,7beta,12alpha-Trihydroxy-5beta-cholan-24-oic acid; 3alpha,7beta,12alpha-Trihydroxy-5beta-cholanic acid; 7beta-Hydroxyisocholic acid; 7-Epicholic acid [extracellular] <=> HCO3- [extracellular] + Ursocholic acid; 3alpha,7beta,12alpha-Trihydroxy-5beta-cholan-24-oic acid; 3alpha,7beta,12alpha-Trihydroxy-5beta-cholanic acid; 7beta-Hydroxyisocholic acid; 7-Epicholic acid [cytosol]. Ursocholic acid transport via bicarbonate countertransport, encoded by SLCO1B3 or SLCO1B1. PMID 25210150, 26579438.
- HCO3- [cytosol] + Ursodeoxycholic acid 3-sulfate [extracellular] <=> HCO3- [extracellular] + Ursodeoxycholic acid 3-sulfate [cytosol]. Ursodeoxycholic acid 3-sulfate transport via bicarbonate countertransport, encoded by SLCO1B3 or SLCO1B1. PMID 19131563.
- HCO3- [cytosol] + ursodeoxycholate [extracellular] <=> HCO3- [extracellular] + ursodeoxycholate [cytosol]. Ursodeoxycholic acid transport via bicarbonate countertransport, encoded by SLCO1B3 or SLCO1B1. PMID 25210150, 26579438.
- ATP [cytosol] + H2O [cytosol] + ursodeoxycholate [cytosol] => ADP [cytosol] + H+ [cytosol] + Pi [cytosol] + ursodeoxycholate [extracellular]. Transport of Bile Acid, Ursodeoxycholate, Active Transport, encoded by ABCC2 or ABCB11 or ABCC3 or ABCC4. PMID 19498215.
- 2 Na+ [extracellular] + ursodeoxycholate [extracellular] => 2 Na+ [cytosol] + ursodeoxycholate [cytosol]. Ursodeoxycholic acid transport via sodium cotransport, encoded by SLC10A1 or SLC10A2. PMID 25210150, 26579438.
- ATP [cytosol] + H2O [cytosol] + Ursodeoxycholic acid 3-sulfate [cytosol] => ADP [cytosol] + H+ [cytosol] + Pi [cytosol] + Ursodeoxycholic acid 3-sulfate [extracellular]. Ursodeoxycholic acid 3-sulfate ABC bile acid transporter, encoded by ABCC2 or ABCC3 or ABCG2 or ABCC4. PMID 19131563, 25210150.
- ATP [cytosol] + H2O [cytosol] + Ursocholic acid; 3alpha,7beta,12alpha-Trihydroxy-5beta-cholan-24-oic acid; 3alpha,7beta,12alpha-Trihydroxy-5beta-cholanic acid; 7beta-Hydroxyisocholic acid; 7-Epicholic acid [cytosol] => ADP [cytosol] + H+ [cytosol] + Pi [cytosol] + Ursocholic acid; 3alpha,7beta,12alpha-Trihydroxy-5beta-cholan-24-oic acid; 3alpha,7beta,12alpha-Trihydroxy-5beta-cholanic acid; 7beta-Hydroxyisocholic acid; 7-Epicholic acid [extracellular]. Ursocholic acid ABC bile acid transporter, encoded by ABCC2 or ABCB11 or ABCC3 or ABCC4. PMID 25210150, 26579438, 23506869.
- 2 Na+ [extracellular] + Ursocholic acid; 3alpha,7beta,12alpha-Trihydroxy-5beta-cholan-24-oic acid; 3alpha,7beta,12alpha-Trihydroxy-5beta-cholanic acid; 7beta-Hydroxyisocholic acid; 7-Epicholic acid [extracellular] => 2 Na+ [cytosol] + Ursocholic acid; 3alpha,7beta,12alpha-Trihydroxy-5beta-cholan-24-oic acid; 3alpha,7beta,12alpha-Trihydroxy-5beta-cholanic acid; 7beta-Hydroxyisocholic acid; 7-Epicholic acid [cytosol]. Ursocholic acid transport via sodium cotransport, encoded by SLC10A1 or SLC10A2. PMID 25210150, 26579438.
- ATP [cytosol] + H2O [cytosol] + Tauroursodeoxycholic acid 3-sulfate [cytosol] => ADP [cytosol] + H+ [cytosol] + Pi [cytosol] + Tauroursodeoxycholic acid 3-sulfate [extracellular]. Tauroursodeoxycholic acid 3-sulfate ABC bile acid transporter, encoded by ABCC2 or ABCC3 or ABCG2 or ABCC4. PMID 19131563, 25210150.
- ATP [cytosol] + H2O [cytosol] + Taurohyocholic acid; N-(3alpha,6alpha,7alpha-Trihydroxy-5beta-cholan-24-oyl)taurine [cytosol] => ADP [cytosol] + H+ [cytosol] + Pi [cytosol] + Taurohyocholic acid; N-(3alpha,6alpha,7alpha-Trihydroxy-5beta-cholan-24-oyl)taurine [extracellular]. taurohyocholic acid ABC bile acid transporter, encoded by ABCC2 or ABCB11 or ABCC3. PMID 25210150, 26579438.
- 2 Na+ [extracellular] + Taurohyocholic acid; N-(3alpha,6alpha,7alpha-Trihydroxy-5beta-cholan-24-oyl)taurine [extracellular] => 2 Na+ [cytosol] + Taurohyocholic acid; N-(3alpha,6alpha,7alpha-Trihydroxy-5beta-cholan-24-oyl)taurine [cytosol]. taurohyocholic acid transport via sodium cotransport, encoded by SLC10A1 or SLC10A2. PMID 25210150, 26579438.
- ATP [cytosol] + H2O [cytosol] + Taurodeoxycholic acid 3-sulfate [cytosol] => ADP [cytosol] + H+ [cytosol] + Pi [cytosol] + Taurodeoxycholic acid 3-sulfate [extracellular]. Taurodeoxycholic acid 3-sulfate ABC bile acid transporter, encoded by ABCC2 or ABCC3 or ABCG2 or ABCC4. PMID 19131563, 25210150.
- ATP [cytosol] + H2O [cytosol] + Taurochenodeoxycholic acid 3-sulfate [cytosol] => ADP [cytosol] + H+ [cytosol] + Pi [cytosol] + Taurochenodeoxycholic acid 3-sulfate [extracellular]. Taurochenodeoxycholic acid 3-sulfate ABC bile acid transporter, encoded by ABCC2 or ABCC3 or ABCG2 or ABCC4. PMID 19131563, 25210150.
- ATP [cytosol] + H2O [cytosol] + Taurocholic acid 3-sulfate [cytosol] => ADP [cytosol] + H+ [cytosol] + Pi [cytosol] + Taurocholic acid 3-sulfate [extracellular]. Taurocholic acid 3-sulfate ABC bile acid transporter, encoded by ABCC2 or ABCC3 or ABCG2 or ABCC4. PMID 19131563, 25210150.
- ATP [cytosol] + H2O [cytosol] + Lithocholic acid 3-sulfate [cytosol] => ADP [cytosol] + H+ [cytosol] + Pi [cytosol] + Lithocholic acid 3-sulfate [extracellular]. Lithocholic acid 3-sulfate ABC bile acid transporter, encoded by ABCC2 or ABCC3 or ABCG2 or ABCC4. PMID 19131563, 25210150.
- ATP [cytosol] + H2O [cytosol] + Isochenodeoxycholic acid; 3beta,7alpha,12alpha-Trihydroxy-5beta-cholanic acid [cytosol] => ADP [cytosol] + H+ [cytosol] + Pi [cytosol] + Isochenodeoxycholic acid; 3beta,7alpha,12alpha-Trihydroxy-5beta-cholanic acid [extracellular]. Isocholic acid ABC bile acid transporter, encoded by ABCC2 or ABCB11 or ABCC3 or ABCC4. PMID 25210150, 26579438, 23506869.
- 2 Na+ [extracellular] + Isochenodeoxycholic acid; 3beta,7alpha,12alpha-Trihydroxy-5beta-cholanic acid [extracellular] => 2 Na+ [cytosol] + Isochenodeoxycholic acid; 3beta,7alpha,12alpha-Trihydroxy-5beta-cholanic acid [cytosol]. Isocholic acid transport via sodium cotransport, encoded by SLC10A1 or SLC10A2. PMID 25210150, 26579438.
- ATP [cytosol] + H2O [cytosol] + Isochenodeoxycholic acid; 3beta,7alpha-Dihydroxy-5beta-cholanic acid [cytosol] => ADP [cytosol] + H+ [cytosol] + Pi [cytosol] + Isochenodeoxycholic acid; 3beta,7alpha-Dihydroxy-5beta-cholanic acid [extracellular]. Isochenodeoxycholic acid ABC bile acid transporter, encoded by ABCC2 or ABCB11 or ABCC3 or ABCC4. PMID 25210150, 26579438, 23506869.
- 2 Na+ [extracellular] + Isochenodeoxycholic acid; 3beta,7alpha-Dihydroxy-5beta-cholanic acid [extracellular] => 2 Na+ [cytosol] + Isochenodeoxycholic acid; 3beta,7alpha-Dihydroxy-5beta-cholanic acid [cytosol]. Isochenodeoxycholic acid transport via sodium cotransport, encoded by SLC10A1 or SLC10A2. PMID 25210150, 26579438.
- ATP [cytosol] + H2O [cytosol] + Hyocholic acid; gamma-Muricholate [cytosol] => ADP [cytosol] + H+ [cytosol] + Pi [cytosol] + Hyocholic acid; gamma-Muricholate [extracellular]. hyocholic acid ABC bile acid transporter, encoded by ABCC2 or ABCB11 or ABCC3. PMID 25210150, 26579438.
- 2 Na+ [extracellular] + Hyocholic acid; gamma-Muricholate [extracellular] => 2 Na+ [cytosol] + Hyocholic acid; gamma-Muricholate [cytosol]. hyocholic acid transport via sodium cotransport, encoded by SLC10A1 or SLC10A2. PMID 25210150, 26579438.
- Hyocholic acid; gamma-Muricholate [cytosol] <=> Hyocholic acid; gamma-Muricholate [endoplasmic reticulum]. Bile salt transport (hyocholic acid), no gene assigned. PMID 15975683.
- ATP [cytosol] + H2O [cytosol] + Glycoursodeoxycholic acid 3-sulfate [cytosol] => ADP [cytosol] + H+ [cytosol] + Pi [cytosol] + Glycoursodeoxycholic acid 3-sulfate [extracellular]. Glycoursodeoxycholic acid 3-sulfate ABC bile acid transporter, encoded by ABCC2 or ABCC3 or ABCG2 or ABCC4. PMID 19131563, 25210150.
- ATP [cytosol] + H2O [cytosol] + Glycodeoxycholic acid 3-sulfate [cytosol] => ADP [cytosol] + H+ [cytosol] + Pi [cytosol] + Glycodeoxycholic acid 3-sulfate [extracellular]. Glycodeoxycholic acid 3-sulfate ABC bile acid transporter, encoded by ABCC2 or ABCC3 or ABCG2 or ABCC4. PMID 19131563, 25210150.
- ATP [cytosol] + H2O [cytosol] + Glycochenodeoxycholic acid 3-sulfate [cytosol] => ADP [cytosol] + H+ [cytosol] + Pi [cytosol] + Glycochenodeoxycholic acid 3-sulfate [extracellular]. Glycochenodeoxycholic acid 3-sulfate ABC bile acid transporter, encoded by ABCC2 or ABCC3 or ABCG2 or ABCC4. PMID 19131563, 25210150.
- ATP [cytosol] + H2O [cytosol] + Glycocholic acid 3-sulfate [cytosol] => ADP [cytosol] + H+ [cytosol] + Pi [cytosol] + Glycocholic acid 3-sulfate [extracellular]. Glycocholic acid 3-sulfate ABC bile acid transporter, encoded by ABCC2 or ABCC3 or ABCG2 or ABCC4. PMID 19131563, 25210150.
- ATP [cytosol] + H2O [cytosol] + Deoxycholic acid 3-sulfate [cytosol] => ADP [cytosol] + H+ [cytosol] + Pi [cytosol] + Deoxycholic acid 3-sulfate [extracellular]. Deoxycholic acid 3-sulfate ABC bile acid transporter, encoded by ABCC2 or ABCC3 or ABCG2 or ABCC4. PMID 19131563, 25210150.
- ATP [cytosol] + H2O [cytosol] + Coprostanol [cytosol] => ADP [cytosol] + H+ [cytosol] + Pi [cytosol] + Coprostanol [extracellular]. Coprostanol ABC bile acid transporter, encoded by ABCC2 or ABCB11 or ABCC3 or ABCC4. PMID 25210150, 26579438, 23506869.
- 2 Na+ [extracellular] + Coprostanol [extracellular] => 2 Na+ [cytosol] + Coprostanol [cytosol]. Coprostanol transport via sodium cotransport, encoded by SLC10A1 or SLC10A2. PMID 25210150, 26579438.
- ATP [cytosol] + H2O [cytosol] + sulfochenodeoxycholate [cytosol] => ADP [cytosol] + H+ [cytosol] + Pi [cytosol] + sulfochenodeoxycholate [extracellular]. Transport of Bile Acid, Sulfochenodeoxycholate, Active Transport, encoded by ABCC2 or ABCC3 or ABCG2 or ABCC4. PMID 19498215.
- 2 Na+ [extracellular] + sulfochenodeoxycholate [extracellular] => 2 Na+ [cytosol] + sulfochenodeoxycholate [cytosol]. MAR05439, encoded by SLC10A1 or SLC10A2. PMID 11076396, 11819755, 17404808, 6384004.
- ATP [cytosol] + H2O [cytosol] + Cholic acid 3-sulfate [cytosol] => ADP [cytosol] + H+ [cytosol] + Pi [cytosol] + Cholic acid 3-sulfate [extracellular]. Cholic acid 3-sulfate ABC bile acid transporter, encoded by ABCC2 or ABCC3 or ABCG2 or ABCC4. PMID 19131563, 25210150.
- ATP [cytosol] + H2O [cytosol] + 7-Dehydrocholic acid; 7-Oxodeoxycholic acid; 7oxo-3alpha,12alpha-Dihydroxy-5beta-cholan-24-oic acid [cytosol] => ADP [cytosol] + H+ [cytosol] + Pi [cytosol] + 7-Dehydrocholic acid; 7-Oxodeoxycholic acid; 7oxo-3alpha,12alpha-Dihydroxy-5beta-cholan-24-oic acid [extracellular]. 7-Dehydrocholic acid ABC bile acid transporter, encoded by ABCC2 or ABCB11 or ABCC3 or ABCC4. PMID 25210150, 26579438, 23506869.
- 2 Na+ [extracellular] + 7-Dehydrocholic acid; 7-Oxodeoxycholic acid; 7oxo-3alpha,12alpha-Dihydroxy-5beta-cholan-24-oic acid [extracellular] => 2 Na+ [cytosol] + 7-Dehydrocholic acid; 7-Oxodeoxycholic acid; 7oxo-3alpha,12alpha-Dihydroxy-5beta-cholan-24-oic acid [cytosol]. 7-Dehydrocholic acid transport via sodium cotransport, encoded by SLC10A1 or SLC10A2. PMID 25210150, 26579438.
- ATP [cytosol] + H2O [cytosol] + 7-Dehydrochenodeoxycholic acid; 7oxo-3alpha-hydroxy-5beta-cholan-24-oic acid [cytosol] => ADP [cytosol] + H+ [cytosol] + Pi [cytosol] + 7-Dehydrochenodeoxycholic acid; 7oxo-3alpha-hydroxy-5beta-cholan-24-oic acid [extracellular]. 7-Dehydrochenodeoxycholic acid ABC bile acid transporter, encoded by ABCC2 or ABCB11 or ABCC3 or ABCC4. PMID 25210150, 26579438, 23506869.
- 2 Na+ [extracellular] + 7-Dehydrochenodeoxycholic acid; 7oxo-3alpha-hydroxy-5beta-cholan-24-oic acid [extracellular] => 2 Na+ [cytosol] + 7-Dehydrochenodeoxycholic acid; 7oxo-3alpha-hydroxy-5beta-cholan-24-oic acid [cytosol]. 7-Dehydrochenodeoxycholic acid transport via sodium cotransport, encoded by SLC10A1 or SLC10A2. PMID 25210150, 26579438.
- ATP [cytosol] + H2O [cytosol] + 3-dehydro-Lithocholate [cytosol] => ADP [cytosol] + H+ [cytosol] + Pi [cytosol] + 3-dehydro-Lithocholate [extracellular]. 3-dehydro-lithocholic acid ABC bile acid transporter, encoded by ABCC2 or ABCB11 or ABCC3. PMID 25210150, 26579438.
- 2 Na+ [extracellular] + 3-dehydro-Lithocholate [extracellular] => 2 Na+ [cytosol] + 3-dehydro-Lithocholate [cytosol]. 3-dehydro-lithocholic acid transport via sodium cotransport, encoded by SLC10A1 or SLC10A2. PMID 25210150, 26579438.
- ATP [cytosol] + H2O [cytosol] + 3-dehydro-Deoxycholate [cytosol] => ADP [cytosol] + H+ [cytosol] + Pi [cytosol] + 3-dehydro-Deoxycholate [extracellular]. 3-dehydro-deoxycholic acid ABC bile acid transporter, encoded by ABCC2 or ABCB11 or ABCC3. PMID 25210150, 26579438.
- 2 Na+ [extracellular] + 3-dehydro-Deoxycholate [extracellular] => 2 Na+ [cytosol] + 3-dehydro-Deoxycholate [cytosol]. 3-dehydro-deoxycholic acid transport via sodium cotransport, encoded by SLC10A1 or SLC10A2. PMID 25210150, 26579438.
- ATP [cytosol] + H2O [cytosol] + 3-Dehydrocholic acid; 3oxo-7alpha,12alpha-Dihydroxy-5beta-cholan-24-oic acid [cytosol] => ADP [cytosol] + H+ [cytosol] + Pi [cytosol] + 3-Dehydrocholic acid; 3oxo-7alpha,12alpha-Dihydroxy-5beta-cholan-24-oic acid [extracellular]. 3-Dehydrocholic acid  ABC bile acid transporter, encoded by ABCC2 or ABCB11 or ABCC3 or ABCC4. PMID 25210150, 26579438, 23506869.
- 2 Na+ [extracellular] + 3-Dehydrocholic acid; 3oxo-7alpha,12alpha-Dihydroxy-5beta-cholan-24-oic acid [extracellular] => 2 Na+ [cytosol] + 3-Dehydrocholic acid; 3oxo-7alpha,12alpha-Dihydroxy-5beta-cholan-24-oic acid [cytosol]. 3-Dehydrocholic acid  transport via sodium cotransport, encoded by SLC10A1 or SLC10A2. PMID 25210150, 26579438.
- ATP [cytosol] + H2O [cytosol] + 3-Dehydrochenodeoxychollyc acid; 7oxo-3alpha-hydroxy-5beta-cholan-24-oic acid [cytosol] => ADP [cytosol] + H+ [cytosol] + Pi [cytosol] + 3-Dehydrochenodeoxychollyc acid; 7oxo-3alpha-hydroxy-5beta-cholan-24-oic acid [extracellular]. 3-Dehydrochenodeoxycholic acid ABC bile acid transporter, encoded by ABCC2 or ABCB11 or ABCC3 or ABCC4. PMID 25210150, 26579438, 23506869.
- 2 Na+ [extracellular] + 3-Dehydrochenodeoxychollyc acid; 7oxo-3alpha-hydroxy-5beta-cholan-24-oic acid [extracellular] => 2 Na+ [cytosol] + 3-Dehydrochenodeoxychollyc acid; 7oxo-3alpha-hydroxy-5beta-cholan-24-oic acid [cytosol]. 3-Dehydrochenodeoxycholic acid transport via sodium cotransport, encoded by SLC10A1 or SLC10A2. PMID 25210150, 26579438.
- 2 HCO3- [cytosol] + sulfate [extracellular] => 2 HCO3- [extracellular] + sulfate [cytosol]. MAR04946, encoded by SLC26A3 or SLC26A1 or SLC26A2. PMID 12759755.
- succinate [cytosol] + sulfate [mitochondria] <=> succinate [mitochondria] + sulfate [cytosol]. MAR04863, encoded by SLC25A10. PMID 14598172, 10585886, 4424886, 4441366, 5099217, 8329439.
- succinate [cytosol] + sulfite [mitochondria] <=> succinate [mitochondria] + sulfite [cytosol]. MAR04864, encoded by SLC25A10. PMID 14598172, 10585886, 4424886, 4441366, 5099217, 8329439.
- H+ [cytosol] + isocitrate [cytosol] + succinate [mitochondria] => H+ [mitochondria] + isocitrate [mitochondria] + succinate [cytosol]. MAR06290, encoded by SLC25A1. PMID 14598172.
- isocitrate [mitochondria] + PEP [cytosol] <=> isocitrate [cytosol] + PEP [mitochondria]. MAR06297, encoded by SLC25A1. PMID 14598172.
- H+ [cytosol] + isocitrate [cytosol] + malate [mitochondria] => H+ [mitochondria] + isocitrate [mitochondria] + malate [cytosol]. MAR06291, encoded by SLC25A1. PMID 14598172.
- isocitrate [mitochondria] + malate [cytosol] <=> isocitrate [cytosol] + malate [mitochondria]. Mitochondrial Carrier (Mc) Tcdb:2.A.29.7.2, encoded by SLC25A1. PMID 14598172, 16919238, 17173541, 18406340, 8132483.
- H+ [cytosol] + isocitrate [cytosol] + oxalate [mitochondria] => H+ [mitochondria] + isocitrate [mitochondria] + oxalate [cytosol]. MAR06292, encoded by SLC25A1. PMID 14598172.
- isocitrate [mitochondria] + succinate [cytosol] <=> isocitrate [cytosol] + succinate [mitochondria]. Mitochondrial Carrier (Mc) Tcdb:2.A.29.7.2, encoded by SLC25A1. PMID 14598172, 16919238, 17173541, 18406340, 8132483.
- isocitrate [cytosol] <=> isocitrate [peroxisome]. MAR06986, no gene assigned.
- isocitrate [mitochondria] + oxalate [cytosol] <=> isocitrate [cytosol] + oxalate [mitochondria]. Mitochondrial Carrier (Mc) Tcdb:2.A.29.7.2, encoded by SLC25A1. PMID 14598172, 16919238, 17173541, 18406340, 8132483.
- 2 chloride [extracellular] + oxalate [cytosol] => 2 chloride [cytosol] + oxalate [extracellular]. MAR06531, encoded by SLC26A6.
- 2 HCO3- [cytosol] + oxalate [extracellular] => 2 HCO3- [extracellular] + oxalate [cytosol]. MAR07902, encoded by SLC26A3 or SLC26A1 or SLC26A2.
- oxalate [cytosol] + 2 sulfate [extracellular] => oxalate [extracellular] + 2 sulfate [cytosol]. MAR08736, encoded by SLC26A6.
- malate [cytosol] + sulfate [mitochondria] <=> malate [mitochondria] + sulfate [cytosol]. MAR04867, encoded by SLC25A10. PMID 14598172, 10585886, 4424886, 4441366, 5099217, 8329439.
- malate [cytosol] + sulfite [mitochondria] <=> malate [mitochondria] + sulfite [cytosol]. MAR04868, encoded by SLC25A10. PMID 14598172, 10585886, 4424886, 4441366, 5099217, 8329439.
- malate [cytosol] + thiosulfate [mitochondria] <=> malate [mitochondria] + thiosulfate [cytosol]. MAR06522, encoded by SLC25A10.
- 2 ferricytochrome C [mitochondria] + H2O [cytosol] + sulfite [cytosol] => 2 ferrocytochrome C [mitochondria] + 2 H+ [cytosol] + sulfate [cytosol]. sulfite:ferricytochrome-c oxidoreductase (EC 1.8.2.1), encoded by SUOX. PMID 17459792.
- malonate [cytosol] + sulfate [mitochondria] <=> malonate [mitochondria] + sulfate [cytosol]. MAR04871, encoded by SLC25A10. PMID 14598172, 10585886, 4424886, 4441366, 5099217, 8329439.
- malonate [cytosol] + sulfite [mitochondria] <=> malonate [mitochondria] + sulfite [cytosol]. MAR04872, encoded by SLC25A10. PMID 14598172, 10585886, 4424886, 4441366, 5099217, 8329439.
- sulfate [cytosol] + 5-hydroxyindoleacetate [extracellular] <=> 5-hydroxyindoleacetate [cytosol] + sulfate [extracellular]. Transport of 5-Hydroxyindoleacetate, encoded by SLC4A1.
- 2 Na+ [extracellular] + sulfate [extracellular] => 2 Na+ [cytosol] + sulfate [cytosol]. MAR07699, encoded by SLC13A1 or SLC13A4.
- sulfate [cytosol] + quinolinate [extracellular] <=> quinolinate [cytosol] + sulfate [extracellular]. Transport of Quinolinic Acid, encoded by SLC22A6.
- 3 Na+ [extracellular] + sulfate [extracellular] => 3 Na+ [cytosol] + sulfate [cytosol]. MAR07700, encoded by SLC13A1.
- folate [extracellular] + sulfate [cytosol] <=> folate [cytosol] + sulfate [extracellular]. Folate Transport by Oats, encoded by SLC22A7 or SLC22A8 or SLC22A11.
- 2 H+ [extracellular] + sulfate [extracellular] => 2 H+ [cytosol] + sulfate [cytosol]. MAR09590, encoded by SLC26A1 or SLC26A2.
- oxalate [cytosol] + Pi [mitochondria] => oxalate [mitochondria] + Pi [cytosol]. MAR06331, encoded by SLC25A10. PMID 14598172, 10585886, 4424886, 4441366, 5099217, 8329439.
- malate [cytosol] + Pi [mitochondria] => malate [mitochondria] + Pi [cytosol]. MAR04865, encoded by SLC25A10. PMID 14598172, 10585886, 4424886, 4441366, 5099217, 8329439.
- Pi [mitochondria] + succinate [cytosol] => Pi [cytosol] + succinate [mitochondria]. MAR04862, encoded by SLC25A10. PMID 14598172, 10585886, 4424886, 4441366, 5099217, 8329439.
- HCO3- [cytosol] + Na+ [cytosol] => HCO3- [extracellular] + Na+ [extracellular]. MAR05432, encoded by SLC4A7.
- HCO3- [cytosol] + 2 Na+ [cytosol] => HCO3- [extracellular] + 2 Na+ [extracellular]. MAR05448, encoded by SLC4A4 or SLC4A5. PMID 14722772.
- HCO3- [cytosol] + thyroxine [extracellular] => HCO3- [extracellular] + thyroxine [cytosol]. MAR06096, encoded by SLCO1A2 or SLCO4A1 or SLCO1B1 or SLCO1C1.
- thyroxine [cytosol] <=> thyroxine [extracellular]. MAR06055, encoded by SLCO4A1 or SLCO1B1 or SLCO1C1 or SLC16A2 or SLCO3A1. PMID 12883891, 12856180, 11023036, 1554704, 18021224, 4553030, 793184, 8725559, 8781017, 12739169.
- HCO3- [cytosol] + triiodothyronine [extracellular] => HCO3- [extracellular] + triiodothyronine [cytosol]. MAR06098, encoded by SLCO1A2 or SLCO4A1 or SLCO1B3 or SLCO1B1 or SLCO1C1.
- triiodothyronine [cytosol] <=> triiodothyronine [extracellular]. MAR06056, encoded by SLC16A2. PMID 12883891, 12856180, 11023036, 1554704, 18021224, 4553030, 793184, 8725559, 8781017, 12739169.
- HCO3- [cytosol] + prostaglandin E2 [extracellular] => HCO3- [extracellular] + prostaglandin E2 [cytosol]. MAR06101, encoded by SLCO1A2 or SLCO4A1 or SLCO2A1 or SLCO3A1.
- ATP [cytosol] + H2O [cytosol] + prostaglandin E2 [cytosol] => ADP [cytosol] + H+ [cytosol] + Pi [cytosol] + prostaglandin E2 [extracellular]. MAR08935, encoded by ABCC4.
- prostaglandin E2 [extracellular] => prostaglandin E2 [cytosol]. MAR06246, encoded by SLC22A2 or SLC22A3 or SLCO2A1 or SLC22A1 or SLCO3A1. PMID 12883891, 12856180, 11023036, 1554704, 18021224, 4553030, 793184, 8725559, 8781017, 12739169.
- estrone 3-sulfate [extracellular] + HCO3- [cytosol] => estrone 3-sulfate [cytosol] + HCO3- [extracellular]. MAR06129, encoded by SLCO1A2 or SLCO4A1 or SLCO1B3 or SLCO1B1 or SLCO2B1 or SLCO1C1 or SLCO3A1.
- 2 chloride [extracellular] + HCO3- [cytosol] => 2 chloride [cytosol] + HCO3- [extracellular]. MAR06532, encoded by SLC4A8 or SLC4A10 or SLC26A6.
- chloride [extracellular] + 2 HCO3- [cytosol] => chloride [cytosol] + 2 HCO3- [extracellular]. MAR06534, encoded by SLC26A2.
- estradiol-17beta 3-glucuronide [extracellular] + HCO3- [cytosol] => estradiol-17beta 3-glucuronide [cytosol] + HCO3- [extracellular]. MAR07651, encoded by SLCO1A2 or SLCO4A1 or SLCO1B3 or SLCO1B1 or SLCO1C1.
- ATP [cytosol] + estradiol-17beta 3-glucuronide [cytosol] + H2O [cytosol] => ADP [cytosol] + estradiol-17beta 3-glucuronide [extracellular] + H+ [cytosol] + Pi [cytosol]. MAR07650, encoded by ABCC4.
- ATP [cytosol] + estradiol-17beta 3-glucuronide [extracellular] + H2O [cytosol] => ADP [cytosol] + estradiol-17beta 3-glucuronide [cytosol] + H+ [cytosol] + Pi [cytosol]. 17Beta-Estradiol 3-Glucosiduronic Acid Transport by ABCa8, encoded by ABCA8.
- estradiol-17beta 3-glucuronide [cytosol] <=> estradiol-17beta 3-glucuronide [endoplasmic reticulum]. MAR07649, encoded by SLCO1A2 or SLCO4A1 or SLCO1B3 or SLCO1B1 or SLCO1C1.
- 2 HCO3- [cytosol] + Na+ [cytosol] => 2 HCO3- [extracellular] + Na+ [extracellular]. MAR08076, encoded by SLC4A7 or SLC4A4 or SLC4A5.
- 3 HCO3- [cytosol] + Na+ [cytosol] => 3 HCO3- [extracellular] + Na+ [extracellular]. MAR08077, encoded by SLC4A7 or SLC4A4 or SLC4A5.
- HCO3- [cytosol] + leukotriene C4 [extracellular] => HCO3- [extracellular] + leukotriene C4 [cytosol]. MAR08551, encoded by SLCO1B3 or SLCO1B1.
- leukotriene C4 [cytosol] => leukotriene C4 [extracellular]. MAR01082, encoded by ABCC1. PMID 2753893, 10064732.
- ATP [cytosol] + H2O [cytosol] + leukotriene C4 [extracellular] => ADP [cytosol] + H+ [cytosol] + leukotriene C4 [cytosol] + Pi [cytosol]. Leukotriene Transport by ABCa8, encoded by ABCA8.
- bilirubin-bisglucuronoside [extracellular] + HCO3- [cytosol] => bilirubin-bisglucuronoside [cytosol] + HCO3- [extracellular]. MAR08631, encoded by SLCO1B1.
- bilirubin [extracellular] + HCO3- [cytosol] => bilirubin [cytosol] + HCO3- [extracellular]. MAR08635, encoded by SLCO1B1.
- dehydroepiandrosterone sulfate [extracellular] + HCO3- [cytosol] => dehydroepiandrosterone sulfate [cytosol] + HCO3- [extracellular]. MAR08847, encoded by SLCO1A2 or SLCO1B3 or SLCO1B1 or SLCO2B1.
- glycocholate [extracellular] + HCO3- [cytosol] => glycocholate [cytosol] + HCO3- [extracellular]. MAR08879, encoded by SLCO1A2 or SLCO1B3 or SLCO1B1.
- glycocholate [cytosol] + lepidimoide [cytosol] <=> glycocholate [extracellular] + lepidimoide [extracellular]. MAR01852, encoded by SLC10A1. PMID 15975683.
- HCO3- [cytosol] + prostaglandin D2 [extracellular] => HCO3- [extracellular] + prostaglandin D2 [cytosol]. MAR08932, encoded by SLCO2A1.
- HCO3- [cytosol] + prostaglandin E1 [extracellular] => HCO3- [extracellular] + prostaglandin E1 [cytosol]. MAR08933, encoded by SLCO2A1.
- ATP [cytosol] + H2O [cytosol] + prostaglandin E1 [cytosol] => ADP [cytosol] + H+ [cytosol] + Pi [cytosol] + prostaglandin E1 [extracellular]. MAR08934, encoded by ABCC4.
- prostaglandin E1 [extracellular] => prostaglandin E1 [cytosol]. MAR06268, encoded by SLCO2A1 or SLCO3A1. PMID 12883891, 12856180, 11023036, 1554704, 18021224, 4553030, 793184, 8725559, 8781017, 12739169.
- HCO3- [cytosol] + prostaglandin H2 [extracellular] => HCO3- [extracellular] + prostaglandin H2 [cytosol]. MAR08936, encoded by SLCO2A1.
- coproporphyrin I [extracellular] + HCO3- [cytosol] => coproporphyrin I [cytosol] + HCO3- [extracellular]. Transport by OATP1B Carriers into Extracellular Space, encoded by SLCO1B3 or SLCO1B1. PMID 26383540.
- ATP [cytosol] + coproporphyrin I [cytosol] + H2O [cytosol] => ADP [cytosol] + coproporphyrin I [extracellular] + H+ [cytosol] + Pi [cytosol]. Transport by Atb Binding Cassette Transporter ABCc2 into Extracellular Space (EC 3.6.3.44), encoded by ABCC2. PMID 19656454.
- coproporphyrin III [extracellular] + HCO3- [cytosol] => coproporphyrin III [cytosol] + HCO3- [extracellular]. Transport by OATP1B Carriers into Extracellular Space (EC 3.6.3.44), encoded by SLCO1B3 or SLCO1B1 or SLCO2B1. PMID 26383540.
- ATP [cytosol] + coproporphyrin III [cytosol] + H2O [cytosol] => ADP [cytosol] + coproporphyrin III [extracellular] + H+ [cytosol] + Pi [cytosol]. Transport by Atb Binding Cassette Transporter ABCc2 into Extracellular Space, encoded by ABCC2 or ABCB6. PMID 19656454, 25573285.
- AKG [extracellular] + 2-Hydroxy-Glutarate [cytosol] <=> AKG [cytosol] + 2-Hydroxy-Glutarate [extracellular]. Transport of 2-Hydroxy-Glutarate, Extracellular, Antiport, encoded by SLC22A8.
- AKG [extracellular] + Glutarate [cytosol] <=> AKG [cytosol] + Glutarate [extracellular]. Transport of Glutarate, Extracellular, Antiport, encoded by SLC22A8.
- AKG [cytosol] + 5-hydroxytryptophol [extracellular] <=> 5-hydroxytryptophol [cytosol] + AKG [extracellular]. Transport by Oat1/Oat3 into Extracellular Space, encoded by SLC22A8 or SLC22A6. PMID 14737013.
- 2-aminoadipate 6-semialdehyde [cytosol] + L-2-aminoadipate [mitochondria] <=> 2-aminoadipate 6-semialdehyde [mitochondria] + L-2-aminoadipate [cytosol]. MAR04738, no gene assigned.
- pyruvate [cytosol] + retinoate [extracellular] <=> pyruvate [extracellular] + retinoate [cytosol]. MAR06020, encoded by SLC16A8 or SLC16A6 or SLC16A7 or SLC16A3 or SLC16A1 or SLC16A4 or SLC16A5. PMID 12739169.
- H+ [extracellular] + pyruvate [extracellular] => H+ [cytosol] + pyruvate [cytosol]. MAR04928, encoded by SLC16A8 or SLC16A6 or SLC16A7 or SLC16A3 or SLC16A1 or SLC16A4 or SLC16A5. PMID 12739169, 18305372.
- acetate [cytosol] + pyruvate [extracellular] <=> acetate [extracellular] + pyruvate [cytosol]. MAR06015, encoded by SLC16A8 or SLC16A6 or SLC16A7 or SLC16A3 or SLC16A1 or SLC16A4 or SLC16A5. PMID 12739169.
- acetate [cytosol] + formate [extracellular] <=> acetate [extracellular] + formate [cytosol]. MAR06031, encoded by SLC16A8 or SLC16A6 or SLC16A7 or SLC16A3 or SLC16A1 or SLC16A4 or SLC16A5. PMID 12739169.
- acetate [cytosol] + propanoate [extracellular] <=> acetate [extracellular] + propanoate [cytosol]. MAR06032, encoded by SLC16A8 or SLC16A6 or SLC16A7 or SLC16A3 or SLC16A1 or SLC16A4 or SLC16A5. PMID 12739169.
- acetate [extracellular] + L-lactate [cytosol] <=> acetate [cytosol] + L-lactate [extracellular]. MAR06033, encoded by SLC16A8 or SLC16A6 or SLC16A7 or SLC16A3 or SLC16A1 or SLC16A4 or SLC16A5. PMID 12739169.
- acetate [cytosol] + butyrate [extracellular] <=> acetate [extracellular] + butyrate [cytosol]. MAR06034, encoded by SLC16A8 or SLC16A6 or SLC16A7 or SLC16A3 or SLC16A1 or SLC16A4 or SLC16A5. PMID 12739169.
- acetate [cytosol] + retinoate [extracellular] <=> acetate [extracellular] + retinoate [cytosol]. MAR06035, encoded by SLC16A8 or SLC16A6 or SLC16A7 or SLC16A3 or SLC16A1 or SLC16A4 or SLC16A5. PMID 12739169.
- formate [cytosol] + retinoate [extracellular] <=> formate [extracellular] + retinoate [cytosol]. MAR06040, encoded by SLC16A8 or SLC16A6 or SLC16A7 or SLC16A3 or SLC16A1 or SLC16A4 or SLC16A5. PMID 12739169.
- formate [cytosol] + pyruvate [extracellular] <=> formate [extracellular] + pyruvate [cytosol]. MAR06016, encoded by SLC16A8 or SLC16A6 or SLC16A7 or SLC16A3 or SLC16A1 or SLC16A4 or SLC16A5. PMID 12739169.
- formate [cytosol] + propanoate [extracellular] <=> formate [extracellular] + propanoate [cytosol]. MAR06037, encoded by SLC16A8 or SLC16A6 or SLC16A7 or SLC16A3 or SLC16A1 or SLC16A4 or SLC16A5. PMID 12739169.